One subsystem of Generated from BioCyc Pathway/Genome Database (SystemsBioinformatics/pub-data), a genome-scale metabolic model of Pseudomonas putida KT2440: 7 reactions and 2 genes.
The model file names no subsystems; reactions are grouped by the subsystem or pathway that their identifiers have in BiGG, VMH, KEGG or MetaCyc, so a group may be only a fragment of its pathway.

1. PHOSPHOGLUCMUT-RXN-GLC-1-P//GLC-6-P.17., EC 5.4.2.2
   alpha-D-glucopyranose 1-phosphate <=> beta-D-glucose 6-phosphate  (CCO-CYTOSOL)
   Genes: (PP_5288) or (PP_3578)
   Note: BIOCYC: PHOSPHOGLUCMUT-RXN

2. PHOSPHOGLUCMUT-RXN-GLC-1-P//ALPHA-GLC-6-P.23., EC 5.4.2.2
   alpha-D-glucopyranose 1-phosphate <=> alpha-D-glucose 6-phosphate  (CCO-CYTOSOL)
   Genes: (PP_5288) or (PP_3578)
   Note: BIOCYC: PHOSPHOGLUCMUT-RXN

3. alpha-D-Glucose 1-phosphate 1,6-phosphomutase, EC 5.4.2.2
   alpha-D-glucopyranose 1-phosphate <=> D-glucopyranose 6-phosphate  (CCO-CYTOSOL)
   Genes: (PP_5288) or (PP_3578)
   Note: BIOCYC: PHOSPHOGLUCMUT-RXN

4. RXN-16997
   a phosphorylated phosphoglucomutase + alpha-D-glucopyranose 1-phosphate => alpha-glucose 1,6-bisphosphate + a phosphoglucomutase  (CCO-CYTOSOL)
   Genes: (PP_3578) or (PP_5288)
   Note: BIOCYC: RXN-16997

5. RXN-16998
   alpha-glucose 1,6-bisphosphate + a phosphoglucomutase => a phosphorylated phosphoglucomutase + D-glucopyranose 6-phosphate  (CCO-CYTOSOL)
   Genes: (PP_3578) or (PP_5288)
   Note: BIOCYC: RXN-16998

6. RXN-16998-ALPHA-GLUCOSE-16-BISPHOSPHATE/Phosphoglucomutase//ALPHA-GLC-6-P/Phosphorylated-phosphoglucomutase.98.
   alpha-glucose 1,6-bisphosphate + a phosphoglucomutase => a phosphorylated phosphoglucomutase + alpha-D-glucose 6-phosphate  (CCO-CYTOSOL)
   Genes: (PP_3578) or (PP_5288)
   Note: BIOCYC: RXN-16998

7. RXN-16998-ALPHA-GLUCOSE-16-BISPHOSPHATE/Phosphoglucomutase//GLC-6-P/Phosphorylated-phosphoglucomutase.92.
   alpha-glucose 1,6-bisphosphate + a phosphoglucomutase => a phosphorylated phosphoglucomutase + beta-D-glucose 6-phosphate  (CCO-CYTOSOL)
   Genes: (PP_3578) or (PP_5288)
   Note: BIOCYC: RXN-16998

Genes: PP_3578, PP_5288

Subsystem: PWY-5941, PWY-7343